SRR9275557.asm1 (Gibbons-Lab/2021_microbiome_course_data): PHAs Metabolism
Organism: an organism or community that the file does not name
73 reactions and 1 gene.
The model file names no subsystems; reactions are grouped by the subsystem or pathway that their identifiers have in BiGG, VMH, KEGG or MetaCyc, so a group may be only a fragment of its pathway.

1. 3R  3 Hydroxyacyl CoANADP oxidoreductase (RHACOAR101)
   3 oxo 4Z decenoyl CoA + H+ + NADPH <=> 3 Hydroxy 4Z decenoyl CoA + NADP+  (cytosol)

2. 3 hydroxyacyl Coa dehydratase   R  3 hydroxy  4Z  decenyl CoA (RECOAH26)
   3 Hydroxy 4Z decenoyl CoA <=> 2 trans 4 cis decadienoyl CoA + H2O  (cytosol)

3. R hydroxy phenyl acyl CoA thioesterase  C101 (RHACOAEP101)
   3 Hydroxy 4Z decenoyl CoA + H2O => 3 Hydroxy 4Z decenic acid + CoA + H+  (cytosol)
   Genes: k141_17_82

4. R 3 Hydroxyacid Acyl CoA Synthetase  C101 (ACSPHAC101)
   3 Hydroxy 4Z decenic acid + ATP + CoA => 3 Hydroxy 4Z decenoyl CoA + AMP + Diphosphate  (cytosol)

5. R  Hydroxyacyl CoANADP oxidoreductase (RHACOAR141d5)
   3 oxo 5Z tetradecenyl CoA + H+ + NADPH <=> 3 hydroxy 5Z tetradecenyl CoA + NADP+  (cytosol)

6. 3 hydroxyacyl Coa dehydratase   3R  3 hydroxy  5Z  tetradecenyl CoA (RECOAH23)
   3 hydroxy 5Z tetradecenyl CoA <=> H2O + Trans cis tetradeca 2 5 dienoyl CoA  (cytosol)

7. R hydroxy acyl CoA thioesterase  C141 (RHACOAE141d5)
   3 hydroxy 5Z tetradecenyl CoA + H2O => 3 hydroxy 5Z tetradecenic acid + CoA + H+  (cytosol)
   Genes: k141_17_82

8. R 3 Hydroxyacid Acyl CoA Synthetase  C141 (ACSPHAC141d5)
   3 hydroxy 5Z tetradecenic acid + ATP + CoA => 3 hydroxy 5Z tetradecenyl CoA + AMP + Diphosphate  (cytosol)

9. 3R  3 Hydroxyacyl CoANADP oxidoreductase (RHACOAR70)
   3 oxoheptanoyl CoA + H+ + NADPH <=> 3 Hydroxyheptanoyl CoA + NADP+  (cytosol)

10. 3 hydroxyacyl Coa dehydratase   3R  3 hydroxyheptanoyl CoA (RECOAH9)
   3 Hydroxyheptanoyl CoA <=> H2O + Hep 2 enoyl CoA  (cytosol)

11. R hydroxy acyl CoA thioesterase  C70 (RHACOAE70)
   3 Hydroxyheptanoyl CoA + H2O => 3 hydroxyheptanoic acid + CoA + H+  (cytosol)
   Genes: k141_17_82

12. R 3 Hydroxyacid Acyl CoA Synthetase  C70 (ACSPHAC70)
   3 hydroxyheptanoic acid + ATP + CoA => 3 Hydroxyheptanoyl CoA + AMP + Diphosphate  (cytosol)

13. 3R  3 Hydroxyacyl CoANADP oxidoreductase (RHACOAR90)
   3 Oxononanoyl CoA + H+ + NADPH <=> 3 Hydroxynonanoyl CoA + NADP+  (cytosol)

14. 3 hydroxyacyl Coa dehydratase   3R  3 hydroxynonanoyl CoA (RECOAH10)
   3 Hydroxynonanoyl CoA <=> H2O + Nona 2 enoyl CoA  (cytosol)

15. R hydroxy acyl CoA thioesterase  C90 (RHACOAE90)
   3 Hydroxynonanoyl CoA + H2O => 3 hydroxynonanoic acid + CoA + H+  (cytosol)
   Genes: k141_17_82

16. R 3 Hydroxyacid Acyl CoA Synthetase  C90 (ACSPHAC90)
   3 hydroxynonanoic acid + ATP + CoA => 3 Hydroxynonanoyl CoA + AMP + Diphosphate  (cytosol)

17. R  Hydroxyacyl CoANADP oxidoreductase (RHACOARP100)
   3 Oxophenyldecanoyl CoA + H+ + NADPH <=> 3 Hydroxyphenyldecanoyl CoA + NADP+  (cytosol)

18. 3 hydroxyacyl Coa dehydratase   3R  3 hydroxyphenyldecanoyl CoA (RECOAH11)
   3 Hydroxyphenyldecanoyl CoA <=> H2O + Phenyl deca 2 enoyl CoA  (cytosol)

19. R hydroxy phenyl acyl CoA thioesterase  Phenyl C100 (RHACOAEP100)
   3 Hydroxyphenyldecanoyl CoA + H2O => 3 Hydroxy 10 phenyldecanoic acid + CoA + H+  (cytosol)
   Genes: k141_17_82

20. R 3 Hydroxyacid Acyl CoA Synthetase  Phenyl C100 (ACSPHACP100)
   3 Hydroxy 10 phenyldecanoic acid + ATP + CoA => 3 Hydroxyphenyldecanoyl CoA + AMP + Diphosphate  (cytosol)

21. R  Hydroxyacyl CoANADP oxidoreductase (RHACOARP40)
   3 Oxophenylbutanoyl CoA + H+ + NADPH <=> 3 Hydroxyphenylbutanoyl CoA + NADP+  (cytosol)

22. 3 hydroxyacyl Coa dehydratase   3R  3 hydroxyphenylbutanoyl CoA (RECOAH17)
   3 Hydroxyphenylbutanoyl CoA <=> H2O + 4 Phenyl but 2 enoyl CoA  (cytosol)

23. R hydroxy phenyl acyl CoA thioesterase  Phenyl C40 (RHACOAEP40)
   3 Hydroxyphenylbutanoyl CoA + H2O => 3 Hydroxyphenylbutanoic acid + CoA + H+  (cytosol)
   Genes: k141_17_82

24. R 3 Hydroxyacid Acyl CoA Synthetase  Phenyl C40 (ACSPHACP40)
   3 Hydroxyphenylbutanoic acid + ATP + CoA => 3 Hydroxyphenylbutanoyl CoA + AMP + Diphosphate  (cytosol)

25. R  Hydroxyacyl CoANADP oxidoreductase (RHACOARP50)
   3 Oxophenylpentanoyl CoA + H+ + NADPH <=> 3 Hydroxyphenylpentanoyl CoA + NADP+  (cytosol)

26. 3 hydroxyacyl Coa dehydratase   3R  3 hydroxyphenylpentanoyl CoA (RECOAH16)
   3 Hydroxyphenylpentanoyl CoA <=> H2O + Phenyl pent 2 enoyl CoA  (cytosol)

27. R hydroxy phenyl acyl CoA thioesterase  Phenyl C50 (RHACOAEP50)
   3 Hydroxyphenylpentanoyl CoA + H2O => 3 Hydroxy 5 phenylpentanoic acic + CoA + H+  (cytosol)
   Genes: k141_17_82

28. R 3 Hydroxyacid Acyl CoA Synthetase  Phenyl C50 (ACSPHACP50)
   3 Hydroxy 5 phenylpentanoic acic + ATP + CoA => 3 Hydroxyphenylpentanoyl CoA + AMP + Diphosphate  (cytosol)

29. R  Hydroxyacyl CoANADP oxidoreductase (RHACOARP60)
   3 Oxophenylhexanoyl CoA + H+ + NADPH <=> 3 Hydroxyphenylhexanoyl CoA + NADP+  (cytosol)

30. 3 hydroxyacyl Coa dehydratase   3R  3 hydroxyphenylhexanoyl CoA (RECOAH15)
   3 Hydroxyphenylhexanoyl CoA <=> H2O + Phenyl hexa 2 enoyl CoA  (cytosol)

31. R hydroxy phenyl acyl CoA thioesterase  Phenyl C60 (RHACOAEP60)
   3 Hydroxyphenylhexanoyl CoA + H2O => 3 Hydroxy 6 phenylhexanoic acid + CoA + H+  (cytosol)
   Genes: k141_17_82

32. R 3 Hydroxyacid Acyl CoA Synthetase  Phenyl C60 (ACSPHACP60)
   3 Hydroxy 6 phenylhexanoic acid + ATP + CoA => 3 Hydroxyphenylhexanoyl CoA + AMP + Diphosphate  (cytosol)

33. R  Hydroxyacyl CoANADP oxidoreductase (RHACOARP70)
   3 Oxophenylheptanoyl CoA + H+ + NADPH <=> 3 Hydroxyphenylheptanoyl CoA + NADP+  (cytosol)

34. 3 hydroxyacyl Coa dehydratase   3R  3 hydroxyphenylheptanoyl CoA (RECOAH14)
   3 Hydroxyphenylheptanoyl CoA <=> H2O + Phenyl hepta 2 enoyl CoA  (cytosol)

35. R hydroxy phenyl acyl CoA thioesterase  Phenyl C70 (RHACOAEP70)
   3 Hydroxyphenylheptanoyl CoA + H2O => 3 Hydroxy 7 phenylheptanoic acid + CoA + H+  (cytosol)
   Genes: k141_17_82

36. R 3 Hydroxyacid Acyl CoA Synthetase  Phenyl C70 (ACSPHACP70)
   3 Hydroxy 7 phenylheptanoic acid + ATP + CoA => 3 Hydroxyphenylheptanoyl CoA + AMP + Diphosphate  (cytosol)

37. R  Hydroxyacyl CoANADP oxidoreductase (RHACOARP80)
   3 Oxophenyloctanoyl CoA + H+ + NADPH <=> 3 Hydroxyphenyloctanoyl CoA + NADP+  (cytosol)

38. 3 hydroxyacyl Coa dehydratase   3R  3 hydroxyphenyloctanoyl CoA (RECOAH13)
   3 Hydroxyphenyloctanoyl CoA <=> H2O + Phenyl octa 2 enoyl CoA  (cytosol)

39. R hydroxy phenyl acyl CoA thioesterase  Phenyl C80 (RHACOAEP80)
   3 Hydroxyphenyloctanoyl CoA + H2O => 3 Hydroxy 8 phenyloctanoic acid + CoA + H+  (cytosol)
   Genes: k141_17_82

40. R 3 Hydroxyacid Acyl CoA Synthetase  Phenyl C80 (ACSPHACP80)
   3 Hydroxy 8 phenyloctanoic acid + ATP + CoA => 3 Hydroxyphenyloctanoyl CoA + AMP + Diphosphate  (cytosol)

41. R  Hydroxyacyl CoANADP oxidoreductase (RHACOARP90)
   3 Oxophenylnonanoyl CoA + H+ + NADPH <=> 3 Hydroxyphenylnonanoyl CoA + NADP+  (cytosol)

42. 3 hydroxyacyl Coa dehydratase   3R  3 hydroxyphenylnonanoyl CoA (RECOAH12)
   3 Hydroxyphenylnonanoyl CoA <=> H2O + Phenyl nona 2 enoyl CoA  (cytosol)

43. R hydroxy phenyl acyl CoA thioesterase  Phenyl C90 (RHACOAEP90)
   3 Hydroxyphenylnonanoyl CoA + H2O => 3 Hydroxy 9 phenylnonanoic acid + CoA + H+  (cytosol)
   Genes: k141_17_82

44. R 3 Hydroxyacid Acyl CoA Synthetase  Phenyl C90 (ACSPHACP90)
   3 Hydroxy 9 phenylnonanoic acid + ATP + CoA => 3 Hydroxyphenylnonanoyl CoA + AMP + Diphosphate  (cytosol)

45. R  Hydroxyacyl CoANADP oxidoreductase (RHACOART60)
   3 Oxo 6 acetylthiohexanoyl CoA + H+ + NADPH <=> 3 Hydroxy 6 acetylthiohexanoyl CoA + NADP+  (cytosol)

46. 3 hydroxyacyl Coa dehydratase   3R  3 hydroxy 6 acetylthiohexanoyl CoA (RECOAH19)
   3 Hydroxy 6 acetylthiohexanoyl CoA <=> 6 acetylthiohex 2 enoyl CoA + H2O  (cytosol)

47. R hydroxy acetylthio acyl CoA thioesterase  Acetylthio C60 (RHACOAET60)
   3 Hydroxy 6 acetylthiohexanoyl CoA + H2O => 3 Hydroxy 6acetylthiohexanoic acid + CoA + H+  (cytosol)
   Genes: k141_17_82

48. R 3 Hydroxyacid Acyl CoA Synthetase  Acetylthio C60 (ACSPHACT60)
   3 Hydroxy 6acetylthiohexanoic acid + ATP + CoA => 3 Hydroxy 6 acetylthiohexanoyl CoA + AMP + Diphosphate  (cytosol)

49. R 3 Hydroxyacid Acyl CoA Synthetase  C100 (ACSPHAC100)
   3 hydroxydecanoic acid + ATP + CoA => (R)-Hydroxydecanoyl-CoA + AMP + Diphosphate  (cytosol)

50. R hydroxy acyl CoA thioesterase  C100 (RHACOAE100)
   (R)-Hydroxydecanoyl-CoA + H2O => 3 hydroxydecanoic acid + CoA + H+  (cytosol)
   Genes: k141_17_82

51. R 3 Hydroxyacid Acyl CoA Synthetase  C120 (ACSPHAC120)
   3 Hydroxydodecanoic acid + ATP + CoA => (R)-3-Hydroxydodecanoyl-CoA + AMP + Diphosphate  (cytosol)

52. R hydroxy acyl CoA thioesterase  C120 (RHACOAE120)
   (R)-3-Hydroxydodecanoyl-CoA + H2O => 3 Hydroxydodecanoic acid + CoA + H+  (cytosol)
   Genes: k141_17_82

53. R 3 Hydroxyacid Acyl CoA Synthetase  C121 (ACSPHAC121)
   3 Hydroxydodecanoic 5 en acid + ATP + CoA => (R)-Hydroxydodecanoyl-5-en-CoA + AMP + Diphosphate  (cytosol)

54. R hydroxy acyl CoA thioesterase  C121 (RHACOAE121)
   (R)-Hydroxydodecanoyl-5-en-CoA + H2O => 3 Hydroxydodecanoic 5 en acid + CoA + H+  (cytosol)
   Genes: k141_17_82

55. R 3 Hydroxyacid Acyl CoA Synthetase  C121d6 (ACSPHAC121d6)
   3 Hydroxydodecanoic 6 en acid + ATP + CoA => 3 hydroxy 6Z dodedecenyl CoA + AMP + Diphosphate  (cytosol)

56. R hydroxy acyl CoA thioesterase  C121d6 (RHACOAE121d6)
   3 hydroxy 6Z dodedecenyl CoA + H2O => 3 Hydroxydodecanoic 6 en acid + CoA + H+  (cytosol)
   Genes: k141_17_82

57. R 3 Hydroxyacid Acyl CoA Synthetase  C140 (ACSPHAC140)
   3 Hydroxytetradecanoic acid + ATP + CoA => (R)-3-hydroxytetradecanoyl-coa + AMP + Diphosphate  (cytosol)

58. R hydroxy acyl CoA thioesterase  C140 (RHACOAE140)
   (R)-3-hydroxytetradecanoyl-coa + H2O => 3 Hydroxytetradecanoic acid + CoA + H+  (cytosol)
   Genes: k141_17_82

59. R 3 Hydroxyacid Acyl CoA Synthetase  C141 (ACSPHAC141)
   3 hydroxy cis myristol 7 en + ATP + CoA => (R)-3-hydroxy-cis-myristol-7-eoyl-CoA + AMP + Diphosphate  (cytosol)

60. R hydroxy acyl CoA thioesterase  C141 (RHACOAE141)
   (R)-3-hydroxy-cis-myristol-7-eoyl-CoA + H2O => 3 hydroxy cis myristol 7 en + CoA + H+  (cytosol)
   Genes: k141_17_82

61. R 3 Hydroxyacid Acyl CoA Synthetase  C142 (ACSPHAC142)
   3 hydroxy 5Z 8Z tetradecedienic acid + ATP + CoA => 3 hydroxy 5Z 8Z tetradecedienyl CoA + AMP + Diphosphate  (cytosol)

62. 3 hydroxyacyl Coa dehydratase   3R  3 hydroxy 5Z 8Z  tetradecedienyl CoA (RECOAH24)
   3 hydroxy 5Z 8Z tetradecedienyl CoA <=> H2O + Trans cis cis tetradec 2 5 8 trienoyl CoA  (cytosol)

63. R hydroxy acyl CoA thioesterase  C142 (RHACOAE142)
   3 hydroxy 5Z 8Z tetradecedienyl CoA + H2O => 3 hydroxy 5Z 8Z tetradecedienic acid + CoA + H+  (cytosol)
   Genes: k141_17_82

64. R 3 Hydroxyacid Acyl CoA Synthetase  C160 (ACSPHAC160)
   3 Hydroxyhexadecanoic acid + ATP + CoA => 3 Hydroxyhexadecanoyl CoA + AMP + Diphosphate  (cytosol)

65. R hydroxy acyl CoA thioesterase  C160 (RHACOAE160)
   3 Hydroxyhexadecanoyl CoA + H2O => 3 Hydroxyhexadecanoic acid + CoA + H+  (cytosol)
   Genes: k141_17_82

66. R 3 Hydroxyacid Acyl CoA Synthetase  C50 (ACSPHAC50)
   3 Hydroxypentanoic acid + ATP + CoA => 3 Hydroxpypentoyl CoA + AMP + Diphosphate  (cytosol)

67. R hydroxy acyl CoA thioesterase  C50 (RHACOAE50)
   3 Hydroxpypentoyl CoA + H2O => 3 Hydroxypentanoic acid + CoA + H+  (cytosol)
   Genes: k141_17_82

68. R 3 Hydroxyacid Acyl CoA Synthetase  C60 (ACSPHAC60)
   3 hydroxyhexanoic acid + ATP + CoA => (R)-Hydroxyhexanoyl-CoA + AMP + Diphosphate  (cytosol)

69. R hydroxy acyl CoA thioesterase  C60 (RHACOAE60)
   (R)-Hydroxyhexanoyl-CoA + H2O => 3 hydroxyhexanoic acid + CoA + H+  (cytosol)
   Genes: k141_17_82

70. R 3 Hydroxyacid Acyl CoA Synthetase  C80 (ACSPHAC80)
   3 hydroxyoctanoic acid + ATP + CoA => (R)-Hydroxyoctanoyl-CoA + AMP + Diphosphate  (cytosol)

71. R hydroxy acyl CoA thioesterase  C80 (RHACOAE80)
   (R)-Hydroxyoctanoyl-CoA + H2O => 3 hydroxyoctanoic acid + CoA + H+  (cytosol)
   Genes: k141_17_82

72. R 3 Hydroxyacid Acyl CoA Synthetase  Acetylthio C40 (ACSPHACT40)
   3 Hydroxy 4 acetylthiobutanoic acid + ATP + CoA => 3 Hydroxy 4 acetylthiobutanyl CoA + AMP + Diphosphate  (cytosol)

73. R hydroxy acetylthio acyl CoA thioesterase  Acetylthio C40 (RHACOAET40)
   3 Hydroxy 4 acetylthiobutanyl CoA + H2O => 3 Hydroxy 4 acetylthiobutanoic acid + CoA + H+  (cytosol)
   Genes: k141_17_82